One subsystem of I49 (AGStecher/OMM12-Resource), a genome-scale metabolic model of Limosilactobacillus reuteri: 11 reactions and 8 genes.

- ribose-5-phosphate ⇌ D-Ribulose5-phosphate in the cytosol. D-ribose-5-phosphate aldose-ketose-isomerase (EC 5.3.1.6), encoded by QQR15308_1.
- D-Ribulose5-phosphate ⇌ D-Xylulose5-phosphate in the cytosol. D-Ribulose-5-phosphate 3-epimerase (EC 5.1.3.1), encoded by QQR14529_1.
- alpha-D-Ribose 5-phosphate ⇌ D-Ribulose5-phosphate in the cytosol. D-ribose-5-phosphate aldose-ketose-isomerase (EC 5.3.1.6), encoded by QQR15308_1.
- D-fructose-1,6-bisphosphate ⇌ Glycerone-phosphate + Glyceraldehyde3-phosphate in the cytosol. D-fructose-1,6-bisphosphate D-glyceraldehyde-3-phosphate-lyase (glycerone-phosphate-forming) (EC 4.1.2.13, 4.1.2.7), encoded by QQR15366_1.
- Glyceraldehyde3-phosphate ⇌ Glycerone-phosphate in the cytosol. D-glyceraldehyde-3-phosphate aldose-ketose-isomerase (EC 5.3.1.1), encoded by QQR15215_1 or QQR15367_1 or QQR15432_1.
- Sedoheptulose 1,7-bisphosphate ⇌ Glycerone-phosphate + D-Erythrose4-phosphate in the cytosol. Sedoheptulose 1,7-bisphosphate D-glyceraldehyde-3-phosphate-lyase (EC 4.1.2.13, 4.1.2.7), encoded by QQR15366_1.
- D-fructose-1-phosphate ⇌ Glycerone-phosphate + D-Glyceraldehyde in the cytosol. D-Fructose 1-phosphate D-glyceraldehyde-3-phosphate-lyase (EC 4.1.2.13, 4.1.2.7), encoded by QQR15366_1.
- 1,6-di-O-phosphonato-beta-D-fructofuranose ⇌ Glycerone-phosphate + Glyceraldehyde3-phosphate in the cytosol. beta-D-fructose-1,6-bisphosphate D-glyceraldehyde-3-phosphate-lyase (glycerone-phosphate-forming) (EC 4.1.2.13, 4.1.2.7), encoded by QQR15366_1.
- Phosphate + NAD + Glyceraldehyde3-phosphate ⇌ H+ + NADH + 1,3-Bisphospho-D-glycerate in the cytosol. D-Glyceraldehyde-3-phosphate:NAD+ oxidoreductase(phosphorylating) (EC 1.2.1.12), encoded by QQR15217_1.
- ATP + 3-Phosphoglycerate ⇌ ADP + 1,3-Bisphospho-D-glycerate in the cytosol. ATP:3-phospho-D-glycerate 1-phosphotransferase (EC 2.7.2.3), encoded by QQR15216_1.
- L-ribulose-5-phosphate ⇌ L-Xylulose 5-phosphate in the cytosol. Ribulose Phosphate 3 Epimerase (EC 5.1.3.1), encoded by QQR14529_1.

Genes: QQR15215_1, QQR15367_1, QQR15432_1, QQR15308_1, QQR15217_1, QQR15366_1, QQR15216_1, QQR14529_1

Subsystem: formaldehyde assimilation III (dihydroxyacetone cycle)